A KEGG organism pathway
Organism: Listeria ivanovii subsp. londoniensis WSLC 30151 (Prokaryotes > Bacteria > Bacilli > Listeria)
The steps and any description are KEGG's general ones. This genome's genes are matched to them by orthology.

## Reaction sequence 1
1) L-Aspartate => 4-Phospho-L-aspartate. ATP + L-Aspartate <=> ADP + 4-Phospho-L-aspartate (R00480, EC 2.7.2.4). Catalysed by aspartate kinase: JL53_12750, JL53_06855, JL53_08015.
2) 4-Phospho-L-aspartate => L-Aspartate 4-semialdehyde. L-Aspartate 4-semialdehyde + Orthophosphate + NADP+ <=> 4-Phospho-L-aspartate + NADPH + H+ (R02291, EC 1.2.1.11). Catalysed by aspartate-semialdehyde dehydrogenase: JL53_08020.
3) L-Aspartate 4-semialdehyde <=> L-Homoserine. L-Homoserine + NAD+ <=> L-Aspartate 4-semialdehyde + NADH + H+ (R01773, EC 1.1.1.3). Catalysed by homoserine dehydrogenase: JL53_13635. Alternatively: L-Homoserine + NADP+ <=> L-Aspartate 4-semialdehyde + NADPH + H+ (R01775, EC 1.1.1.3). Catalysed by homoserine dehydrogenase: JL53_13635.
4) L-Homoserine => O-Phospho-L-homoserine. ATP + L-Homoserine <=> ADP + O-Phospho-L-homoserine (R01771, EC 2.7.1.39). Catalysed by homoserine kinase: JL53_13625.
5) O-Phospho-L-homoserine => L-Threonine. O-Phospho-L-homoserine + H2O <=> L-Threonine + Orthophosphate (R01466, EC 4.2.3.1). Catalysed by threonine synthase: JL53_13630.

## Reaction sequence 2
1) Glycine + Lipoylprotein <=> [Protein]-S8-aminomethyldihydrolipoyllysine + CO2 (R03425, EC 1.4.4.2). Catalysed by glycine cleavage system P protein (glycine dehydrogenase) subunit 1: JL53_07525; glycine cleavage system P protein (glycine dehydrogenase) subunit 2: JL53_07530.
2) [Protein]-S8-aminomethyldihydrolipoyllysine + Tetrahydrofolate <=> Dihydrolipoylprotein + 5,10-Methylenetetrahydrofolate + Ammonia (R04125, EC 2.1.2.10). Catalysed by glycine cleavage system T protein (aminomethyltransferase): JL53_07520.
3) Dihydrolipoylprotein => Lipoylprotein. Dihydrolipoylprotein + NAD+ <=> Lipoylprotein + NADH + H+ (R03815, EC 1.8.1.4). Catalysed by dihydrolipoyl dehydrogenase: JL53_06020, JL53_07635.
4) From the substrate of step 2: Glycine + Tetrahydrofolate => Ammonia + 5,10-Methylenetetrahydrofolate. Glycine + Tetrahydrofolate + NAD+ <=> 5,10-Methylenetetrahydrofolate + Ammonia + CO2 + NADH + H+ (R01221, EC 1.4.1.27). Catalysed by glycine cleavage system P protein (glycine dehydrogenase) subunit 1: JL53_07525; glycine cleavage system P protein (glycine dehydrogenase) subunit 2: JL53_07530; dihydrolipoyl dehydrogenase: JL53_06020, JL53_07635; glycine cleavage system T protein (aminomethyltransferase): JL53_07520; glycine cleavage system H protein: JL53_12990.

## Reaction sequence 3 (genes listed for only part of it)
1) 3-Phospho-D-glycerate <=> 3-Phosphonooxypyruvate. 3-Phospho-D-glycerate + NAD+ <=> 3-Phosphonooxypyruvate + NADH + H+ (R01513, EC 1.1.1.95). Catalysed by D-3-phosphoglycerate dehydrogenase / 2-oxoglutarate reductase: JL53_00055.
2) 3-Phosphonooxypyruvate <=> O-Phospho-L-serine. O-Phospho-L-serine + 2-Oxoglutarate <=> 3-Phosphonooxypyruvate + L-Glutamate (R04173, EC 2.6.1.52). Catalysed by phosphoserine aminotransferase: JL53_00060.
3) O-Phospho-L-serine => L-Serine. Reaction R00582. No gene is listed for this step.

## Further reactions
Glycine <=> L-Serine. 5,10-Methylenetetrahydrofolate + Glycine + H2O <=> Tetrahydrofolate + L-Serine (R00945, EC 2.1.2.1). Catalysed by glycine hydroxymethyltransferase: JL53_13595.
L-Serine => Pyruvate. L-Serine <=> Pyruvate + Ammonia (R00220, EC 4.3.1.17, 4.3.1.19). Catalysed by L-serine dehydratase: JL53_10110, JL53_10115; threonine dehydratase: JL53_11035.
L-Threonine => 2-Oxobutanoate. L-Threonine <=> 2-Oxobutanoate + Ammonia (R00996, EC 4.3.1.19). Catalysed by threonine dehydratase: JL53_11035.
L-Serine => L-Tryptophan. L-Serine + Indoleglycerol phosphate <=> L-Tryptophan + D-Glyceraldehyde 3-phosphate + H2O (R02722, EC 4.2.1.20). Catalysed by tryptophan synthase alpha chain: JL53_09000; tryptophan synthase beta chain: JL53_09005.
D-Glycerate => 2-Phospho-D-glycerate. D-Glycerate + ATP <=> 2-Phospho-D-glycerate + ADP (R08572, EC 2.7.1.165). Catalysed by glycerate 2-kinase: JL53_00095.
2-Phospho-D-glycerate <=> 3-Phospho-D-glycerate (R01518, EC 5.4.2.11, 5.4.2.12). Catalysed by 2,3-bisphosphoglycerate-dependent phosphoglycerate mutase: gpmA (JL53_12195); 2,3-bisphosphoglycerate-independent phosphoglycerate mutase: JL53_13145.

Name of this pathway: Glycine, serine and threonine metabolism - Listeria ivanovii subsp. londoniensis WSLC 30151
KEGG pathway lio00260
Class: Metabolism > Amino acid metabolism

## Modules complete in this genome
Threonine biosynthesis, aspartate => homoserine => threonine (M00018)
Glycine cleavage system (M00621)
